CC (cumbof/muODE): L-phenylalanine biosynthesis I
Organism: an organism or community that the file does not name
12 reactions and 2 genes.

- Chorismate → Prephenate in the cytosol. Chorismate pyruvatemutase (EC 5.4.99.5), no gene assigned.
- Oxaloacetate + Pretyrosine ⇌ L-Aspartate + Prephenate in the cytosol. L-arogenate:2-oxoglutarate aminotransferase (EC 2.6.1.1, 2.6.1.57, 2.6.1.27), encoded by CP102277_1_1077 or CP102277_1_1324.
- 2-Oxoglutarate + L-Aspartate ⇌ L-Glutamate + Oxaloacetate in the cytosol. L-Aspartate:2-oxoglutarate aminotransferase (EC 2.6.1.1, 2.6.1.57, 2.6.1.27), encoded by CP102277_1_1077 or CP102277_1_1324.
- 2-Oxoglutarate + L-Tryptophan ⇌ L-Glutamate + Indolepyruvate in the cytosol. L-Tryptophan:2-oxoglutarate aminotransferase (EC 2.6.1.1, 2.6.1.57, 2.6.1.27), encoded by CP102277_1_1077 or CP102277_1_1324.
- 2-Oxoglutarate + L-Phenylalanine ⇌ L-Glutamate + Phenylpyruvate in the cytosol. L-Phenylalanine:2-oxoglutarate aminotransferase (EC 2.6.1.1, 2.6.1.57, 2.6.1.27), encoded by CP102277_1_1077 or CP102277_1_1324.
- 2-Oxoglutarate + L-Tyrosine ⇌ L-Glutamate + p-hydroxyphenylpyruvate in the cytosol. L-Tyrosine:2-oxoglutarate aminotransferase (EC 2.6.1.1, 2.6.1.57, 2.6.1.27), encoded by CP102277_1_1077 or CP102277_1_1324.
- 2-Oxoglutarate + L-Cysteine ⇌ L-Glutamate + Mercaptopyruvate in the cytosol. L-Cysteine:2-oxoglutarate aminotransferase (EC 2.6.1.1, 2.6.1.57, 2.6.1.27), encoded by CP102277_1_1077 or CP102277_1_1324.
- 2-Oxoglutarate + L-Cysteate ⇌ L-Glutamate + 3-Sulfopyruvate in the cytosol. L-Cysteate:2-oxoglutarate aminotransferase (EC 2.6.1.1, 2.6.1.57, 2.6.1.27), encoded by CP102277_1_1077 or CP102277_1_1324.
- 2-Oxoglutarate + 3-Sulfinoalanine ⇌ L-Glutamate + 3-Sulfinopyruvate in the cytosol. 3-Sulfino-L-alanine:2-oxoglutarate aminotransferase (EC 2.6.1.1, 2.6.1.57, 2.6.1.27), encoded by CP102277_1_1077 or CP102277_1_1324.
- 2-Oxoglutarate + 5-Hydroxy-L-tryptophan ⇌ L-Glutamate + 5-Hydroxyindolepyruvate in the cytosol. 5-Hydroxy-L-tryptophan:2-oxoglutarate aminotransferase (EC 2.6.1.1, 2.6.1.57, 2.6.1.27), encoded by CP102277_1_1077 or CP102277_1_1324.
- L-Glutamate + 4-methylthio 2-oxobutyrate ⇌ 2-Oxoglutarate + L-Methionine in the cytosol. 2-keto-4-methylthiobutyrate transamination (EC 2.6.1.1, 2.6.1.57, 2.6.1.27), encoded by CP102277_1_1077 or CP102277_1_1324.
- 2-Oxoglutarate + (2S,4R)-2-amino-4-hydroxypentanedioate ⇌ L-Glutamate + (2R)-2-hydroxy-4-oxopentanedioate in the cytosol. L-erythro-4-Hydroxyglutamate:2-oxoglutarate aminotransferase (EC 2.6.1.1, 2.6.1.57, 2.6.1.27), encoded by CP102277_1_1077 or CP102277_1_1324.

Genes: CP102277_1_1077, CP102277_1_1324